De Novo Triacylglycerol Biosynthesis TG(18:3(9Z,12Z,15Z)/22:1(13Z)/24:0) (SMP0067233, PW068243)

Organism: Mus musculus
Category: Metabolite Pathway / Metabolic

Description
A triglyceride (TG, triacylglycerol, TAG, or triacylglyceride) is an ester derived from glycerol and three fatty acids. Triglycerides are the main constituents of body fat in humans and other animals, as well as vegetable fat. They are also present in the blood to enable the bidirectional transference of adipose fat and blood glucose from the liver, and are a major component of human skin oils (Wikipedia). De novo biosynthesis of triglycerides is also known as the phosphatidic acid pathway, and it is mainly associated with the liver and adipose tissue. All membrane-localized enzymes are coloured dark green in the image. First, dihydroxyacetone phosphate (or glycerone phosphate) from glycolysis is used by the cytosolic enzyme glycerol-3-phosphate dehydrogenase [NAD(+)] to synthesize sn-glycerol 3-phosphate. Second, the mitochondrial outer membrane enzyme glycerol-3-phosphate acyltransferase esterifies an acyl-group to the sn-1 position of sn-glycerol 3-phosphate to form 1-acyl-sn-glycerol 3-phosphate (lysophosphatidic acid or LPA). The next three steps are localized to the endoplasmic reticulum membrane. The enzyme 1-acyl-sn-glycerol-3-phosphate acyltransferase converts LPA into phosphatidic acid (1,2-diacyl-sn-glycerol 3-phosphate) by esterifying an acyl-group to the sn-2 position of the glycerol backbone. Next, magnesium-dependent phosphatidate phosphatase catalyzes the conversion of phosphatidic acid into diacylglycerol. Last, the enzyme diacylglycerol O-acyltransferase synthesizes triacylglycerol from diacylglycerol and a fatty acyl-CoA.

Proteins
Diacylglycerol O-acyltransferase 1 (Dgat1, Q9Z2A7); Glycerol-3-phosphate acyltransferase 1, mitochondrial (Gpam, Q61586); Phosphatidate phosphatase LPIN1 (Lpin1, Q91ZP3); 1-acyl-sn-glycerol-3-phosphate acyltransferase beta (Agpat2, Q8K3K7); Glycerol-3-phosphate dehydrogenase [NAD(+)], cytoplasmic (Gpd1, P13707)

Metabolites
Coenzyme A; DG(18:3(9Z,12Z,15Z)/22:1(13Z)/0:0); Dihydroxyacetone phosphate; Erucoyl-CoA; Glycerol 3-phosphate; Hydrogen Ion; LPA(18:3(9Z,12Z,15Z)/0:0); NAD; NADH; PA(18:3(9Z,12Z,15Z)/22:1(13Z)); Phosphate; TG(18:3(9Z,12Z,15Z)/22:1(13Z)/24:0); Tetracosanoyl-CoA; Water; alpha-Linolenoyl-CoA

Reactions
1. NADH + Dihydroxyacetone phosphate + Hydrogen Ion => NAD + Glycerol 3-phosphate; enzyme: Glycerol-3-phosphate dehydrogenase [NAD(+)], cytoplasmic (Gpd1)
2. alpha-Linolenoyl-CoA + Glycerol 3-phosphate => Coenzyme A + LPA(18:3(9Z,12Z,15Z)/0:0); enzyme: Glycerol-3-phosphate acyltransferase 1, mitochondrial (Gpam)
3. Transport: LPA(18:3(9Z,12Z,15Z)/0:0) [Mitochondrial Outer Membrane] => LPA(18:3(9Z,12Z,15Z)/0:0) [Endoplasmic Reticulum Membrane]
4. LPA(18:3(9Z,12Z,15Z)/0:0) + Erucoyl-CoA => Coenzyme A + PA(18:3(9Z,12Z,15Z)/22:1(13Z)); enzyme: 1-acyl-sn-glycerol-3-phosphate acyltransferase beta (Agpat2)
5. Water + PA(18:3(9Z,12Z,15Z)/22:1(13Z)) => DG(18:3(9Z,12Z,15Z)/22:1(13Z)/0:0) + Phosphate; enzyme: Phosphatidate phosphatase LPIN1 (Lpin1)
6. Tetracosanoyl-CoA + DG(18:3(9Z,12Z,15Z)/22:1(13Z)/0:0) => Coenzyme A + TG(18:3(9Z,12Z,15Z)/22:1(13Z)/24:0); enzyme: Diacylglycerol O-acyltransferase 1 (Dgat1)

Linked pathways
Glycolysis via Dihydroxyacetone phosphate

References
PMID 8944226, PMID 3027100, PMID 3755721, PMID 3015943, PMID 11792863, PMID 11138012, PMID 16141072